A KEGG organism pathway
Organism: Mycobacterium sp. EPa45 (Prokaryotes > Bacteria > Actinomycetota > Mycobacterium)
The steps and any description are KEGG's general ones. This genome's genes are matched to them by orthology.

Genes:
AB431_09665: D-alanyl-D-alanine dipeptidase [K08641; EC 3.4.13.22]
AB431_10500: D-alanine--D-alanine ligase [K01921; EC 6.3.2.4]
AB431_06870: alanine racemase [K01775; EC 5.1.1.1]
AB431_18635: UDP-N-acetylmuramoyl-tripeptide--D-alanyl-D-alanine ligase [K01929; EC 6.3.2.10]
AB431_18630: phospho-N-acetylmuramoyl-pentapeptide-transferase [K01000; EC 2.7.8.13]
AB431_18615: UDP-diphospho-muramoylpentapeptide beta-N-acetylglucosaminyltransferase [K02563; EC 2.4.1.227]
AB431_28605: peptidase [K07260; EC 3.4.17.14]

Name of this pathway: Vancomycin resistance - Mycobacterium sp. EPa45
KEGG pathway mye01502
Class: Human Diseases > Drug resistance: antimicrobial
